Vancomycin resistance - Acinetobacter baumannii AB031
KEGG pathway abaa01502
Organism: Acinetobacter baumannii AB031 (Prokaryotes > Bacteria > other Gammaproteobacteria > Acinetobacter)
The steps and any description are KEGG's general ones. This genome's genes are matched to them by orthology.
Class: Human Diseases > Drug resistance: antimicrobial

Genes
  IX88_01455: D-alanine--D-alanine ligase [K01921; EC 6.3.2.4]
  IX88_02790: alanine racemase [K01775; EC 5.1.1.1]
  IX88_13425: alanine racemase [K01775; EC 5.1.1.1]
  IX88_00760: UDP-N-acetylmuramoyl-tripeptide--D-alanyl-D-alanine ligase [K01929; EC 6.3.2.10]
  IX88_00755: phospho-N-acetylmuramoyl-pentapeptide-transferase [K01000; EC 2.7.8.13]
  murG (IX88_01465): UDP-diphospho-muramoylpentapeptide beta-N-acetylglucosaminyltransferase [K02563; EC 2.4.1.227]
